One subsystem of 90245.4 (emmamglass/PATHGENN), a genome-scale metabolic model of Oligella urethralis: 8 reactions and 8 genes.
The model file names no subsystems; reactions are grouped by the subsystem or pathway that their identifiers have in BiGG, VMH, KEGG or MetaCyc, so a group may be only a fragment of its pathway.
Identifiers like vei:Veis_0353 are KEGG genes, often of other species, which seem to stand in for this genome's matching genes.

1. Acylamide aminohydrolase, EC 3.5.1.4
   Benzamide + H2O => Benzoate + NH3  (cytosol)
   Genes: vei:Veis_0353 or lagg:B0E33_10030

2. Nitrile aminohydrolase, EC 3.5.5.1
   Cyanobenzene + 2 H2O <=> NH3 + Benzoate  (cytosol)
   Genes: ais:BUW96_04600

3. 4-Hydroxybenzoate Carboxy-Lyase (Phenol-Forming), EC 4.1.1.61
   4-Hydroxybenzoate + H+ => Phenol + CO2  (cytosol)
   Genes: our:CEQ07_09880

4. vanillin:NAD oxidoreductase, EC 1.2.1.67
   Vanillin + H2O + NAD <=> Vanillate + NADH + 2 H+  (cytosol)
   Genes: phr:C6569_00880

5. nitrosobenzene:NADP+ oxidoreductase, EC 1.7.1.-
   Nitrobenzol + NADPH + H+ <=> Nitrosobenzene + H2O + NADP  (cytosol)
   Genes: ag:AAK26512

6. hydroxylaminobenzene:NADP+ oxidoreductase, EC 1.7.1.-
   NADPH + H+ + Nitrosobenzene <=> N-Hydroxyarylamine + NADP  (cytosol)
   Genes: ag:AAK26512

7. (S)-2-Hydroxy-2-Phenylacetate:Acceptor 2-Oxidoreductase, EC 1.1.99.31
   (S)-Mandelate + FMN <=> Benzoylformate + FMNH2  (cytosol)
   Genes: bhm:D558_0941

8. 4-Nitrophenylphosphatase, EC 3.1.3.1, 3.1.3.2, 3.1.3.41
   4-Nitrophenyl phosphate + H2O <=> PNP + Phosphate  (cytosol)
   Genes: hbo:Hbor_33150

Genes: vei:Veis_0353, lagg:B0E33_10030, our:CEQ07_09880, phr:C6569_00880, ag:AAK26512, bhm:D558_0941, ais:BUW96_04600, hbo:Hbor_33150

Subsystem: Aminobenzoate degradation